Cardiolipin Biosynthesis CL(18:1(11Z)/22:5(4Z,7Z,10Z,13Z,16Z)/22:5(4Z,7Z,10Z,13Z,16Z)/22:6(4Z,7Z,10Z,13Z,16Z,19Z)) (SMP0028789, PW029666)

Organism: Homo sapiens
Category: Metabolic

Description:
Cardiolipin (CL) is an important component of the inner mitochondrial membrane where it constitutes about 20% of the total lipid composition. It is essential for the optimal function of numerous enzymes that are involved in mitochondrial energy metabolism. (Wikipedia) Cardiolipin biosynthesis occurs mainly in the mitochondria, but there also exists an alternative synthesis route for CDP-diacylglycerol that takes place in the endoplasmic reticulum. This second route may supplement this pathway. All membrane-localized enzymes are coloured dark green in the image. First, dihydroxyacetone phosphate (or glycerone phosphate) from glycolysis is used by the cytosolic enzyme glycerol-3-phosphate dehydrogenase [NAD(+)] to synthesize sn-glycerol 3-phosphate. Second, the mitochondrial outer membrane enzyme glycerol-3-phosphate acyltransferase esterifies an acyl-group to the sn-1 position of sn-glycerol 3-phosphate to form 1-acyl-sn-glycerol 3-phosphate (lysophosphatidic acid or LPA). Third, the enzyme 1-acyl-sn-glycerol-3-phosphate acyltransferase converts LPA into phosphatidic acid (PA or 1,2-diacyl-sn-glycerol 3-phosphate) by esterifying an acyl-group to the sn-2 position of the glycerol backbone. PA is then transferred to the inner mitochondrial membrane to continue cardiolipin synthesis. Fourth, magnesium-dependent phosphatidate cytidylyltransferase catalyzes the conversion of PA into CDP-diacylglycerol. Fifth, CDP-diacylglycerol--glycerol-3-phosphate 3-phosphatidyltransferase synthesizes phosphatidylglycerophosphate (PGP). Sixth, phosphatidylglycerophosphatase and protein-tyrosine phosphatase dephosphorylates PGP to form phosphatidylglycerol (PG). Last, cardiolipin synthase catalyzes the synthesis of cardiolipin by transferring a phosphatidyl group from a second CDP-diacylglycerol to PG. It requires a divalent metal cation cofactor.

Proteins:
Phosphatidate cytidylyltransferase 2 (CDS2, O95674); Cardiolipin synthase (CRLS1, Q9UJA2); CDP-diacylglycerol--glycerol-3-phosphate 3-phosphatidyltransferase, mitochondrial (PGS1, Q32NB8); Glycerol-3-phosphate acyltransferase 1, mitochondrial (GPAM, Q9HCL2); Glycerol-3-phosphate dehydrogenase [NAD(+)], cytoplasmic (GPD1, P21695); Phosphatidylglycerophosphatase and protein-tyrosine phosphatase 1 (PTPMT1, Q8WUK0); 1-acyl-sn-glycerol-3-phosphate acyltransferase epsilon (AGPAT5, Q9NUQ2)

Metabolites:
CDP-DG(18:1(11Z)/22:5(4Z,7Z,10Z,13Z,16Z)); CDP-DG(22:5(4Z,7Z,10Z,13Z,16Z)/22:6(4Z,7Z,10Z,13Z,16Z,19Z)); CL(18:1(11Z)/22:5(4Z,7Z,10Z,13Z,16Z)/22:5(4Z,7Z,10Z,13Z,16Z)/22:6(4Z,7Z,10Z,13Z,16Z,19Z)); Coenzyme A; Cytidine monophosphate; Cytidine triphosphate; Dihydroxyacetone phosphate; Glycerol 3-phosphate; Hydrogen Ion; LPA(18:1(11Z)/0:0); NAD; NADH; Osbondoyl-CoA; PA(18:1(11Z)/22:5(4Z,7Z,10Z,13Z,16Z)); PG(18:1(11Z)/22:5(4Z,7Z,10Z,13Z,16Z)); PGP(18:1(11Z)/22:5(4Z,7Z,10Z,13Z,16Z)); Phosphate; Pyrophosphate; Water; cis-Vaccenoyl-CoA

Reactions and transport:
1. NADH + Dihydroxyacetone phosphate + Hydrogen Ion => NAD + Glycerol 3-phosphate; catalysed by Glycerol-3-phosphate dehydrogenase [NAD(+)], cytoplasmic (GPD1)
2. Glycerol 3-phosphate + cis-Vaccenoyl-CoA => Coenzyme A + LPA(18:1(11Z)/0:0); catalysed by Glycerol-3-phosphate acyltransferase 1, mitochondrial (GPAM)
3. Osbondoyl-CoA + LPA(18:1(11Z)/0:0) => Coenzyme A + PA(18:1(11Z)/22:5(4Z,7Z,10Z,13Z,16Z)); catalysed by 1-acyl-sn-glycerol-3-phosphate acyltransferase epsilon (AGPAT5)
4. Cytidine triphosphate + PA(18:1(11Z)/22:5(4Z,7Z,10Z,13Z,16Z)) => CDP-DG(18:1(11Z)/22:5(4Z,7Z,10Z,13Z,16Z)) + Pyrophosphate; catalysed by Phosphatidate cytidylyltransferase 2 (CDS2); EC 2.7.7.41
5. CDP-DG(18:1(11Z)/22:5(4Z,7Z,10Z,13Z,16Z)) + Glycerol 3-phosphate => Cytidine monophosphate + PGP(18:1(11Z)/22:5(4Z,7Z,10Z,13Z,16Z)); catalysed by CDP-diacylglycerol--glycerol-3-phosphate 3-phosphatidyltransferase, mitochondrial (PGS1); EC 2.7.8.5
6. Water + PGP(18:1(11Z)/22:5(4Z,7Z,10Z,13Z,16Z)) => PG(18:1(11Z)/22:5(4Z,7Z,10Z,13Z,16Z)) + Phosphate; catalysed by Phosphatidylglycerophosphatase and protein-tyrosine phosphatase 1 (PTPMT1)
7. PG(18:1(11Z)/22:5(4Z,7Z,10Z,13Z,16Z)) + CDP-DG(22:5(4Z,7Z,10Z,13Z,16Z)/22:6(4Z,7Z,10Z,13Z,16Z,19Z)) => Cytidine monophosphate + CL(18:1(11Z)/22:5(4Z,7Z,10Z,13Z,16Z)/22:5(4Z,7Z,10Z,13Z,16Z)/22:6(4Z,7Z,10Z,13Z,16Z,19Z)); catalysed by Cardiolipin synthase (CRLS1)

Linked pathways:
Glycolysis via Dihydroxyacetone phosphate

References:
PMID 16678169, PMID 21173190, PMID 22409430, PMID 18238778, PMID 16460752, PMID 24549054, PMID 7772607, PMID 14702039, PMID 17974005